One subsystem of Lactobacillus oris DSM 4864 (Tjmoutinho/Lactobacillus), a genome-scale metabolic model of Limosilactobacillus oris DSM 4864: 7 reactions and 7 genes.
The model file names no subsystems; reactions are grouped by the subsystem or pathway that their identifiers have in BiGG, VMH, KEGG or MetaCyc, so a group may be only a fragment of its pathway.

1. rxn04723, EC 1.2.1.-
   H2O + NAD + 3-Methylsalicylaldehyde ⇌ NADH + 2 H+ + 3-Methylsalicylate  (cytosol)
   Genes: 1423779_._3_._peg_._1383

2. (2-naphthyl)methanol:NAD+ oxidoreductase, EC 1.1.1.1
   NAD + (2-Naphthyl)methanol ⇌ NADH + H+ + 2-Naphthaldehyde  (cytosol)
   Genes: 1423779_._3_._peg_._1059 or 1423779_._3_._peg_._422 or 1423779_._3_._peg_._564 or 1423779_._3_._peg_._805 or 1423779_._3_._peg_._85 or 1423779_._3_._peg_._977

3. rxn04737, EC 1.2.1.-
   H2O + NAD + 2-Naphthaldehyde ⇌ NADH + 2 H+ + 2-Naphthoic acid  (cytosol)
   Genes: 1423779_._3_._peg_._1383

4. salicylaldehyde:NAD+ oxidoreductase, EC 1.2.1.-, 1.2.1.65
   H2O + NAD + Salicylaldehyde ⇌ NADH + 2 H+ + SALC  (cytosol)
   Genes: 1423779_._3_._peg_._1383

5. 1-hydroxymethylnaphthalene:NAD+ oxidoreductase, EC 1.1.1.1
   NAD + 1-Naphthalenemethanol ⇌ NADH + H+ + 1-Naphthaldehyde  (cytosol)
   Genes: 1423779_._3_._peg_._1059 or 1423779_._3_._peg_._422 or 1423779_._3_._peg_._564 or 1423779_._3_._peg_._805 or 1423779_._3_._peg_._85 or 1423779_._3_._peg_._977

6. rxn04727, EC 1.2.1.-
   H2O + NAD + 1-Naphthaldehyde ⇌ NADH + 2 H+ + 1-Naphthoic acid  (cytosol)
   Genes: 1423779_._3_._peg_._1383

7. rxn04744, EC 1.2.1.-
   H2O + NAD + 4-Hydroxymethylsalicylaldehyde ⇌ NADH + 2 H+ + 4-Hydroxymethylsalicylate  (cytosol)
   Genes: 1423779_._3_._peg_._1383

Genes: 1423779_._3_._peg_._1383, 1423779_._3_._peg_._1059, 1423779_._3_._peg_._422, 1423779_._3_._peg_._564, 1423779_._3_._peg_._805, 1423779_._3_._peg_._85, 1423779_._3_._peg_._977

Subsystem: Naphthalene degradation